GCA_003697165.2 (dienerlab/2026_strain_course): 1,2-dichloroethane degradation
Organism: an organism or community that the file does not name
4 reactions and 7 genes.

reaction | equation | compartment | EC | gene rule | PMID
Acetaldehyde:NADP+ oxidoreductase | H2O + NADP + Acetaldehyde -> 2 H+ + NADPH + Acetate | cytosol | 1.2.1.4 | CP033092_2_1142 or CP033092_2_117 or CP033092_2_2327 or CP033092_2_2393 or CP033092_2_2416 or CP033092_2_3471 | -
6-Oxohexanoate:NADP oxidoreductase | H2O + NADP + 6-Oxohexanoate <-> 2 H+ + NADPH + Adipate | cytosol | 1.2.1.4 | CP033092_2_1142 or CP033092_2_117 or CP033092_2_2327 or CP033092_2_2393 or CP033092_2_2416 or CP033092_2_3471 | -
Chloroacetaldehyde:NAD+ oxidoreductase | H2O + NAD + 2-Chloroethanal <-> 2 H+ + NADH + Chloroacetic acid | cytosol | 1.2.1.4 | CP033092_2_1142 or CP033092_2_117 or CP033092_2_2327 or CP033092_2_2393 or CP033092_2_2416 or CP033092_2_2599 or CP033092_2_3471 | -
Chloroacetic acid halidohydrolase | H2O + Chloroacetic acid <-> H+ + Glycolate + Cl- | cytosol | 3.8.1.2 | - | -

Genes: CP033092_2_1142, CP033092_2_117, CP033092_2_2327, CP033092_2_2393, CP033092_2_2416, CP033092_2_3471, CP033092_2_2599